Carbon fixation in photosynthetic organisms - Halorubrum sp. BOL3-1
KEGG pathway halb00710
Organism: Halorubrum sp. BOL3-1 (Prokaryotes > Archaea > Methanobacteriota > Halorubrum)
The steps and any description are KEGG's general ones. This genome's genes are matched to them by orthology.
Class: Metabolism > Energy metabolism

CAM (Crassulacean acid metabolism), dark (module M00168, complete in this genome):
1. Phosphoenolpyruvate + CO2 => Oxaloacetate. Orthophosphate + Oxaloacetate <=> H2O + Phosphoenolpyruvate + CO2 (R00345, EC 4.1.1.31). Catalysed by phosphoenolpyruvate carboxylase: EKH57_13460.
2. Oxaloacetate => (S)-Malate. (S)-Malate + NAD+ <=> Oxaloacetate + NADH + H+ (R00342, EC 1.1.1.37). Catalysed by malate dehydrogenase: EKH57_11085.

Further reactions:
  3-Phospho-D-glycerate => 3-Phospho-D-glyceroyl phosphate. ATP + 3-Phospho-D-glycerate <=> ADP + 3-Phospho-D-glyceroyl phosphate (R01512, EC 2.7.2.3). Catalysed by phosphoglycerate kinase: EKH57_13095.
  3-Phospho-D-glyceroyl phosphate => D-Glyceraldehyde 3-phosphate. D-Glyceraldehyde 3-phosphate + Orthophosphate + NAD+ <=> 3-Phospho-D-glyceroyl phosphate + NADH + H+ (R01061, EC 1.2.1.12, 1.2.1.59). Catalysed by glyceraldehyde 3-phosphate dehydrogenase (phosphorylating): gap (EKH57_13100); glyceraldehyde-3-phosphate dehydrogenase (NAD(P)+) (phosphorylating): EKH57_01770.
  3-Phospho-D-glyceroyl phosphate => D-Glyceraldehyde 3-phosphate. D-Glyceraldehyde 3-phosphate + Orthophosphate + NADP+ <=> 3-Phospho-D-glyceroyl phosphate + NADPH + H+ (R01063, EC 1.2.1.59). Catalysed by glyceraldehyde-3-phosphate dehydrogenase (NAD(P)+) (phosphorylating): EKH57_01770.
  D-Glyceraldehyde 3-phosphate <=> Glycerone phosphate (R01015, EC 5.3.1.1). Catalysed by triosephosphate isomerase (TIM): tpiA (EKH57_08025).
  D-Glyceraldehyde 3-phosphate + Glycerone phosphate => D-Fructose 1,6-bisphosphate. D-Fructose 1,6-bisphosphate <=> Glycerone phosphate + D-Glyceraldehyde 3-phosphate (R01068, EC 4.1.2.13). Catalysed by fructose-bisphosphate aldolase, class I: EKH57_12885.
  D-Fructose 1,6-bisphosphate => D-Fructose 6-phosphate. D-Fructose 1,6-bisphosphate + H2O <=> D-Fructose 6-phosphate + Orthophosphate (R00762, EC 3.1.3.11). Catalysed by fructose-1,6-bisphosphatase I: EKH57_12890.
  D-Erythrose 4-phosphate + Glycerone phosphate => Sedoheptulose 1,7-bisphosphate. Sedoheptulose 1,7-bisphosphate <=> Glycerone phosphate + D-Erythrose 4-phosphate (R01829, EC 4.1.2.13). Catalysed by fructose-bisphosphate aldolase, class I: EKH57_12885.
  D-Ribose 5-phosphate <=> D-Ribulose 5-phosphate (R01056, EC 5.3.1.6). Catalysed by ribose 5-phosphate isomerase A: rpiA (EKH57_10760).
  (S)-Malate <=> Pyruvate + CO2. (S)-Malate + NADP+ <=> Pyruvate + CO2 + NADPH + H+ (R00216, EC 1.1.1.40). Catalysed by malate dehydrogenase (oxaloacetate-decarboxylating)(NADP+): EKH57_02670.

Modules complete in this genome:
  CAM (Crassulacean acid metabolism), dark (M00168)
